One subsystem of Lactobacillus plantarum 90sk (Tjmoutinho/Lactobacillus), a genome-scale metabolic model of Lactiplantibacillus plantarum: 3 reactions and 2 genes.
The model file names no subsystems; reactions are grouped by the subsystem or pathway that their identifiers have in BiGG, VMH, KEGG or MetaCyc, so a group may be only a fragment of its pathway.

1. Acylamide aminohydrolase, EC 3.5.1.4
   H2O + Benzamide => NH3 + Benzoate  (cytosol)
   Genes: 1590__SBML_DOTKSBML_DOT__peg_._2311

2. rxn03721, EC 3.1.8.1
   H2O + DNTP <=> H+ + PNP + DETP  (cytosol)
   Genes: 1590__SBML_DOTKSBML_DOT__peg_._2382

3. rxn03837, EC 3.1.8.1
   H2O + Paraoxon <=> H+ + PNP + Diethylphosphoric acid  (cytosol)
   Genes: 1590__SBML_DOTKSBML_DOT__peg_._2382

Genes: 1590__SBML_DOTKSBML_DOT__peg_._2311, 1590__SBML_DOTKSBML_DOT__peg_._2382

Subsystem: Aminobenzoate degradation